De Novo Triacylglycerol Biosynthesis TG(20:3(8Z,11Z,14Z)/20:2(11Z,14Z)/20:5(5Z,8Z,11Z,14Z,17Z)) (SMP0035103, PW036005)

Organism: Homo sapiens
Category: Metabolite Pathway / Metabolic

Description
A triglyceride (TG, triacylglycerol, TAG, or triacylglyceride) is an ester derived from glycerol and three fatty acids. Triglycerides are the main constituents of body fat in humans and other animals, as well as vegetable fat. They are also present in the blood to enable the bidirectional transference of adipose fat and blood glucose from the liver, and are a major component of human skin oils. (Wikipedia) De novo biosynthesis of triglycerides is also known as the phosphatidic acid pathway, and it is mainly associated with the liver and adipose tissue. All membrane-localized enzymes are coloured dark green in the image. First, dihydroxyacetone phosphate (or glycerone phosphate) from glycolysis is used by the cytosolic enzyme glycerol-3-phosphate dehydrogenase [NAD(+)] to synthesize sn-glycerol 3-phosphate. Second, the mitochondrial outer membrane enzyme glycerol-3-phosphate acyltransferase esterifies an acyl-group to the sn-1 position of sn-glycerol 3-phosphate to form 1-acyl-sn-glycerol 3-phosphate (lysophosphatidic acid or LPA). The next three steps are localized to the endoplasmic reticulum membrane. The enzyme 1-acyl-sn-glycerol-3-phosphate acyltransferase converts LPA into phosphatidic acid (1,2-diacyl-sn-glycerol 3-phosphate) by esterifying an acyl-group to the sn-2 position of the glycerol backbone. Next, magnesium-dependent phosphatidate phosphatase catalyzes the conversion of phosphatidic acid into diacylglycerol. Last, the enzyme diacylglycerol O-acyltransferase synthesizes triacylglycerol from diacylglycerol and a fatty acyl-CoA.

Proteins
Glycerol-3-phosphate acyltransferase 1, mitochondrial (GPAM, Q9HCL2); Glycerol-3-phosphate dehydrogenase [NAD(+)], cytoplasmic (GPD1, P21695); 1-acyl-sn-glycerol-3-phosphate acyltransferase alpha (AGPAT1, Q99943); Diacylglycerol O-acyltransferase 1 (DGAT1, O75907); Phosphatidate phosphatase LPIN1 (LPIN1, Q14693)

Metabolites
Coenzyme A; DG(20:3(8Z,11Z,14Z)/20:2(11Z,14Z)/0:0); Dihomo-gamma-Linolenoyl-CoA; Dihydroxyacetone phosphate; Eicosadienoyl-CoA; Eicosapentaenoyl-CoA; Glycerol 3-phosphate; Hydrogen Ion; LPA(20:3(8Z,11Z,14Z)/0:0); NAD; NADH; PA(20:3(8Z,11Z,14Z)/20:2(11Z,14Z)); Phosphate; TG(20:3(8Z,11Z,14Z)/20:2(11Z,14Z)/20:5(5Z,8Z,11Z,14Z,17Z)); Water

Reactions
1. NADH + Dihydroxyacetone phosphate + Hydrogen Ion => NAD + Glycerol 3-phosphate; catalysed by Glycerol-3-phosphate dehydrogenase [NAD(+)], cytoplasmic (GPD1)
2. Dihomo-gamma-Linolenoyl-CoA + Glycerol 3-phosphate => Coenzyme A + LPA(20:3(8Z,11Z,14Z)/0:0); catalysed by Glycerol-3-phosphate acyltransferase 1, mitochondrial (GPAM)
3. Eicosadienoyl-CoA + LPA(20:3(8Z,11Z,14Z)/0:0) => Coenzyme A + PA(20:3(8Z,11Z,14Z)/20:2(11Z,14Z)); catalysed by 1-acyl-sn-glycerol-3-phosphate acyltransferase alpha (AGPAT1)
4. Water + PA(20:3(8Z,11Z,14Z)/20:2(11Z,14Z)) => Phosphate + DG(20:3(8Z,11Z,14Z)/20:2(11Z,14Z)/0:0); catalysed by Phosphatidate phosphatase LPIN1 (LPIN1)
5. Eicosapentaenoyl-CoA + DG(20:3(8Z,11Z,14Z)/20:2(11Z,14Z)/0:0) => TG(20:3(8Z,11Z,14Z)/20:2(11Z,14Z)/20:5(5Z,8Z,11Z,14Z,17Z)) + Coenzyme A; catalysed by Diacylglycerol O-acyltransferase 1 (DGAT1)

Linked pathways
Glycolysis via Dihydroxyacetone phosphate

References
PMID 18238778, PMID 21873652, PMID 16214399, PMID 8944226, PMID 24549054, PMID 7772607, PMID 14702039, PMID 17974005